Path2Models BMID000000142280: genome-scale metabolic model of Chlamydia trachomatis Ia/SotonIa3
Generated automatically from KEGG and MetaCyc with the SuBliMinaL Toolbox for the Path2Models project (PMID 24180668). The file also holds 915 placeholder transport steps without genes, one for each metabolite, which are not listed.

The model has 818 reactions, 1770 metabolites and 453 genes. Metabolites by compartment: intracellular 869, extracellular 868, biomass 33.
The model assigns no subsystems; reactions are grouped by the KEGG pathway of their KEGG reaction, so a group may be only a fragment of its pathway. Arrows are two-way because the pipeline did not curate directions.

Subsystems (reactions, genes):
- Reactions with no subsystem: 364, 152
- Purine metabolism: 48, 38
- Pyrimidine metabolism: 45, 36
- Fatty acid biosynthesis: 43, 11
- Glycolysis / Gluconeogenesis: 27, 31
- Aminoacyl-tRNA biosynthesis: 26, 42
- Pyruvate metabolism: 23, 26
- Citrate cycle (TCA cycle): 21, 20
- One carbon pool by folate: 21, 8
- Carbon fixation in photosynthetic organisms: 17, 19
- Phenylalanine, tyrosine and tryptophan biosynthesis: 17, 18
- Pentose phosphate pathway: 15, 19
- Carbon fixation pathways in prokaryotes: 15, 22
- Terpenoid backbone biosynthesis: 15, 18
- Valine, leucine and isoleucine degradation: 14, 10
- Peptidoglycan biosynthesis: 13, 15
- Folate biosynthesis: 13, 6
- Biotin metabolism: 13, 7
- Porphyrin and chlorophyll metabolism: 13, 20
- Methane metabolism: 12, 15
- Ubiquinone and other terpenoid-quinone biosynthesis: 12, 4
- Lysine biosynthesis: 12, 16
- Glycerophospholipid metabolism: 12, 21
- Lipopolysaccharide biosynthesis: 12, 16
- Amino sugar and nucleotide sugar metabolism: 11, 16
- Glycine, serine and threonine metabolism: 10, 15
- Riboflavin metabolism: 10, 10
- Starch and sucrose metabolism: 9, 10
- Glyoxylate and dicarboxylate metabolism: 8, 5
- Biosynthesis of unsaturated fatty acids: 7, 4
- Valine, leucine and isoleucine biosynthesis: 7, 2
- Pantothenate and CoA biosynthesis: 7, 5
- Fructose and mannose metabolism: 6, 7
- Cysteine and methionine metabolism: 5, 6
- Selenocompound metabolism: 5, 3
- Sulfur metabolism: 5, 2
- Galactose metabolism: 5, 2
- Butanoate metabolism: 5, 7
- Glutathione metabolism: 4, 5
- Alanine, aspartate and glutamate metabolism: 4, 3
- Nicotinate and nicotinamide metabolism: 4, 2
- Lipoic acid metabolism: 4, 5
- Propanoate metabolism: 3, 6
- D-Glutamine and D-glutamate metabolism: 3, 3
- Thiamine metabolism: 3, 5
- Glucosinolate biosynthesis: 3, 1
- Lysine degradation: 2, 3
- Glycerolipid metabolism: 2, 7
- Monoterpenoid biosynthesis: 2, 0
- Inositol phosphate metabolism: 1, 2
- Pentose and glucuronate interconversions: 1, 2
- Cyanoamino acid metabolism: 1, 2
- Benzoxazinoid biosynthesis: 1, 2
- Tetracycline biosynthesis: 1, 4
- Aflatoxin biosynthesis: 1, 4
- Zeatin biosynthesis: 1, 1
- Biosynthesis of ansamycins: 1, 1
- Toluene degradation: 1, 1
- Arginine and proline metabolism: 1, 1
- Fatty acid elongation: 1, 0
- Phenylalanine metabolism: 1, 1
- Tropane, piperidine and pyridine alkaloid biosynthesis: 1, 1
- D-Alanine metabolism: 1, 1
- alpha-Linolenic acid metabolism: 1, 1

Biomass reaction BIOMASS_REACTION: glycine + L-tyrosine zwitterion + L-aspartate(1-) + L-lysinium(1+) + L-threonine zwitterion + L-isoleucine zwitterion + L-leucine zwitterion + L-valine zwitterion + L-argininium(1+) + L-asparagine zwitterion + glutamate(1-) + L-glutamine zwitterion + L-proline + L-histidine zwitterion + L-alanine zwitterion + L-serine + L-cysteine zwitterion + L-methionine zwitterion + L-phenylalanine + L-tryptophan zwitterion + AMP + GMP(3-) + CMP + UMP(2-) + dAMP + dGMP(2-) + dCMP(2-) + dTMP + glycogen + ATP => ADP + phosphate + biomass